Pathway: Carbon metabolism - Lactobacillus amylovorus GRL1118
KEGG pathway lay01200
Organism: Lactobacillus amylovorus GRL1118 (Prokaryotes > Bacteria > Bacilli > Lactobacillus)
Genes are placed on KEGG's reference pathway by orthology. The organism may not use every step.
Class: Pathway map

Glycolysis, core module involving three-carbon compounds (module M00002, complete in this genome):
(1) Glycerone phosphate <=> D-Glyceraldehyde 3-phosphate. D-Glyceraldehyde 3-phosphate <=> Glycerone phosphate (R01015, EC 5.3.1.1). Catalysed by triosephosphate isomerase (TIM): tpiA (LAB52_03455).
(2) D-Glyceraldehyde 3-phosphate <=> 3-Phospho-D-glyceroyl phosphate. D-Glyceraldehyde 3-phosphate + Orthophosphate + NAD+ <=> 3-Phospho-D-glyceroyl phosphate + NADH + H+ (R01061, EC 1.2.1.12). Catalysed by glyceraldehyde 3-phosphate dehydrogenase (phosphorylating): LAB52_03445.
(3) 3-Phospho-D-glyceroyl phosphate <=> 3-Phospho-D-glycerate. ATP + 3-Phospho-D-glycerate <=> ADP + 3-Phospho-D-glyceroyl phosphate (R01512, EC 2.7.2.3). Catalysed by phosphoglycerate kinase: pgk (LAB52_03450).
(4) 3-Phospho-D-glycerate <=> 2-Phospho-D-glycerate. 2-Phospho-D-glycerate <=> 3-Phospho-D-glycerate (R01518, EC 5.4.2.11). Catalysed by 2,3-bisphosphoglycerate-dependent phosphoglycerate mutase: gpmA (LAB52_00960), LAB52_01655, LAB52_05535.
(5) 2-Phospho-D-glycerate <=> Phosphoenolpyruvate. 2-Phospho-D-glycerate <=> Phosphoenolpyruvate + H2O (R00658, EC 4.2.1.11). Catalysed by enolase 1/2/3: eno (LAB52_04450).
(6) Phosphoenolpyruvate => Pyruvate. ATP + Pyruvate <=> ADP + Phosphoenolpyruvate (R00200, EC 2.7.1.40). Catalysed by pyruvate kinase: LAB52_04780.

Pentose phosphate pathway, oxidative phase, glucose-6P => ribulose-5P (module M00006, complete in this genome):
(1) beta-D-Glucose 6-phosphate => D-Glucono-1,5-lactone 6-phosphate. beta-D-Glucose 6-phosphate + NADP+ <=> D-Glucono-1,5-lactone 6-phosphate + NADPH + H+ (R02736, EC 1.1.1.363, 1.1.1.49). Catalysed by glucose-6-phosphate 1-dehydrogenase: LAB52_02020. Alternatively: beta-D-Glucose 6-phosphate + NAD+ <=> D-Glucono-1,5-lactone 6-phosphate + NADH + H+ (R10907, EC 1.1.1.363). Catalysed by glucose-6-phosphate 1-dehydrogenase: LAB52_02020.
(2) D-Glucono-1,5-lactone 6-phosphate => 6-Phospho-D-gluconate. D-Glucono-1,5-lactone 6-phosphate + H2O <=> 6-Phospho-D-gluconate (R02035, EC 3.1.1.31). Catalysed by 6-phosphogluconolactonase: LAB52_03225.
(3) 6-Phospho-D-gluconate => D-Ribulose 5-phosphate. 6-Phospho-D-gluconate + NADP+ <=> D-Ribulose 5-phosphate + CO2 + NADPH + H+ (R01528, EC 1.1.1.44). Catalysed by 6-phosphogluconate dehydrogenase: LAB52_09650. Alternatively: 6-Phospho-D-gluconate + NAD+ <=> D-Ribulose 5-phosphate + CO2 + NADH + H+ (R10221, EC 1.1.1.343). Catalysed by 6-phosphogluconate dehydrogenase: LAB52_09650.

Cysteine biosynthesis, serine => cysteine (module M00021, complete in this genome):
(1) L-Serine => O-Acetyl-L-serine. L-Serine + Acetyl-CoA <=> O-Acetyl-L-serine + CoA (R00586, EC 2.3.1.30). Catalysed by serine O-acetyltransferase: LAB52_06350.
(2) O-Acetyl-L-serine + Hydrogen sulfide => L-Cysteine. O-Acetyl-L-serine + Hydrogen sulfide <=> L-Cysteine + Acetate (R00897, EC 2.5.1.47). Catalysed by cysteine synthase: LAB52_06355.

Phosphate acetyltransferase-acetate kinase pathway, acetyl-CoA => acetate (module M00579, complete in this genome):
(1) Acetyl-CoA <=> Acetyl phosphate. Acetyl-CoA + Orthophosphate <=> CoA + Acetyl phosphate (R00230, EC 2.3.1.8). Catalysed by phosphate acetyltransferase: eutD (LAB52_03475).
(2) Acetyl phosphate <=> Acetate. ATP + Acetate <=> ADP + Acetyl phosphate (R00315, EC 2.7.2.1). Catalysed by acetate kinase: LAB52_02265, LAB52_03670, LAB52_09210.

Glycolysis (Embden-Meyerhof pathway), glucose => pyruvate (module M00001, partly present):
(1) alpha-D-Glucose => alpha-D-Glucose 6-phosphate. Reaction R01786 or R02189 or R09085. No gene is listed for this step.
(2) alpha-D-Glucose 6-phosphate <=> D-Fructose 6-phosphate (R13199, EC 5.3.1.9). Catalysed by glucose-6-phosphate isomerase: pgi (LAB52_03770).
(3) D-Fructose 6-phosphate => D-Fructose 1,6-bisphosphate. ATP + D-Fructose 6-phosphate <=> ADP + D-Fructose 1,6-bisphosphate (R00756, EC 2.7.1.11). Catalysed by 6-phosphofructokinase 1: LAB52_04775.
(4) D-Fructose 1,6-bisphosphate <=> Glycerone phosphate + D-Glyceraldehyde 3-phosphate (R01068, EC 4.1.2.13). Catalysed by fructose-bisphosphate aldolase, class II: LAB52_08040.
(5) Glycerone phosphate <=> D-Glyceraldehyde 3-phosphate. Reaction R01015 (tpiA), as in step 1 of module M00002.
(6) D-Glyceraldehyde 3-phosphate <=> 3-Phospho-D-glyceroyl phosphate. Reaction R01061 (LAB52_03445), as in step 2 of module M00002.
(7) 3-Phospho-D-glyceroyl phosphate <=> 3-Phospho-D-glycerate. Reaction R01512 (pgk), as in step 3 of module M00002.
(8) 3-Phospho-D-glycerate <=> 2-Phospho-D-glycerate. Reaction R01518 (gpmA, LAB52_01655, LAB52_05535), as in step 4 of module M00002.
(9) 2-Phospho-D-glycerate <=> Phosphoenolpyruvate. Reaction R00658 (eno), as in step 5 of module M00002.
(10) Phosphoenolpyruvate => Pyruvate. Reaction R00200 (LAB52_04780), as in step 6 of module M00002.

Pentose phosphate pathway (Pentose phosphate cycle) (module M00004, partly present):
(1) beta-D-Glucose 6-phosphate => D-Glucono-1,5-lactone 6-phosphate. Reaction R02736 (LAB52_02020), as in step 1 of module M00006. Alternatively: Reaction R10907 (LAB52_02020), as in step 1 of module M00006.
(2) D-Glucono-1,5-lactone 6-phosphate => 6-Phospho-D-gluconate. Reaction R02035 (LAB52_03225), as in step 2 of module M00006.
(3) 6-Phospho-D-gluconate => D-Ribulose 5-phosphate. Reaction R01528 (LAB52_09650), as in step 3 of module M00006. Alternatively: Reaction R10221 (LAB52_09650), as in step 3 of module M00006.
(4) D-Ribulose 5-phosphate <=> D-Xylulose 5-phosphate (R01529, EC 5.1.3.1). Catalysed by ribulose-phosphate 3-epimerase: LAB52_06780.
(5) From the product of step 3: D-Ribulose 5-phosphate <=> D-Ribose 5-phosphate. D-Ribose 5-phosphate <=> D-Ribulose 5-phosphate (R01056, EC 5.3.1.6). Catalysed by ribose 5-phosphate isomerase A: LAB52_02950.
(6) D-Ribose 5-phosphate + D-Xylulose 5-phosphate <=> Sedoheptulose 7-phosphate + D-Glyceraldehyde 3-phosphate. Reaction R01641. No gene is listed for this step.
(7) Sedoheptulose 7-phosphate + D-Glyceraldehyde 3-phosphate <=> D-Erythrose 4-phosphate + D-Fructose 6-phosphate. Reaction R08575. No gene is listed for this step.
(8) D-Erythrose 4-phosphate + D-Xylulose 5-phosphate <=> D-Fructose 6-phosphate + D-Glyceraldehyde 3-phosphate. Reaction R01067. No gene is listed for this step.
(9) D-Fructose 6-phosphate <=> alpha-D-Glucose 6-phosphate. Reaction R13199 (pgi), as in step 2 of module M00001.
(10) alpha-D-Glucose 6-phosphate <=> beta-D-Glucose 6-phosphate (R02739, EC 5.3.1.9). Catalysed by glucose-6-phosphate isomerase: pgi.

C4-dicarboxylic acid cycle, phosphoenolpyruvate carboxykinase type (module M00170, partly present):
(1) Phosphoenolpyruvate => Oxaloacetate. Orthophosphate + Oxaloacetate <=> H2O + Phosphoenolpyruvate + CO2 (R00345, EC 4.1.1.31). Catalysed by phosphoenolpyruvate carboxylase: LAB52_05605.
(2) Oxaloacetate <=> L-Aspartate. Reaction R00355. No gene is listed for this step.
(3) L-Aspartate <=> Oxaloacetate. Reaction R00355. No gene is listed for this step.
(4) Oxaloacetate => Phosphoenolpyruvate. ATP + Oxaloacetate <=> ADP + Phosphoenolpyruvate + CO2 (R00341, EC 4.1.1.49). Catalysed by phosphoenolpyruvate carboxykinase (ATP): LAB52_02285.

Further reactions:
Fumarate <=> (S)-Malate. (S)-Malate <=> Fumarate + H2O (R01082, EC 4.2.1.2). Catalysed by fumarate hydratase, class II: fumC (LAB52_04510).
Acetoacetyl-CoA <=> Acetyl-CoA. 2 Acetyl-CoA <=> CoA + Acetoacetyl-CoA (R00238, EC 2.3.1.9). Catalysed by acetyl-CoA C-acetyltransferase: LAB52_03095.
D-Erythrose 4-phosphate + Glycerone phosphate => Sedoheptulose 1,7-bisphosphate. Sedoheptulose 1,7-bisphosphate <=> Glycerone phosphate + D-Erythrose 4-phosphate (R01829, EC 4.1.2.13). Catalysed by fructose-bisphosphate aldolase, class II: LAB52_08040.
Glycine => L-Serine. 5,10-Methylenetetrahydrofolate + Glycine + H2O <=> Tetrahydrofolate + L-Serine (R00945, EC 2.1.2.1). Catalysed by glycine hydroxymethyltransferase: glyA (LAB52_01285).
Formate + Tetrahydrofolate => 10-Formyltetrahydrofolate. Tetrahydrofolate + Formate + ATP <=> ADP + Orthophosphate + 10-Formyltetrahydrofolate (R00943, EC 6.3.4.3). Catalysed by formate--tetrahydrofolate ligase: LAB52_05875, LAB52_07870.
10-Formyltetrahydrofolate => 5,10-Methenyltetrahydrofolate. 5,10-Methenyltetrahydrofolate + H2O <=> 10-Formyltetrahydrofolate + H+ (R01655, EC 3.5.4.9). Catalysed by methylenetetrahydrofolate dehydrogenase (NADP+) / methenyltetrahydrofolate cyclohydrolase: LAB52_06860.
5,10-Methenyltetrahydrofolate => 5,10-Methylenetetrahydrofolate. 5,10-Methylenetetrahydrofolate + NADP+ <=> 5,10-Methenyltetrahydrofolate + NADPH (R01220, EC 1.5.1.5). Catalysed by methylenetetrahydrofolate dehydrogenase (NADP+) / methenyltetrahydrofolate cyclohydrolase: LAB52_06860.
D-Ribose 5-phosphate <=> 5-Phospho-alpha-D-ribose 1-diphosphate. ATP + D-Ribose 5-phosphate <=> AMP + 5-Phospho-alpha-D-ribose 1-diphosphate (R01049, EC 2.7.6.1). Catalysed by ribose-phosphate pyrophosphokinase: LAB52_00685, LAB52_01155.
alpha-D-Glucose 6-phosphate <=> beta-D-Fructose 6-phosphate (R02740, EC 5.3.1.9). Catalysed by glucose-6-phosphate isomerase: pgi.
L-Serine => Ammonia + Pyruvate. L-Serine <=> Pyruvate + Ammonia (R00220, EC 4.3.1.17). Catalysed by L-serine dehydratase: LAB52_07080, LAB52_07085.
Ammonia => Carbamoyl phosphate. ATP + Ammonia + HCO3- <=> ADP + Carbamoyl phosphate + H2O (R00150, EC 2.7.2.2). Catalysed by carbamate kinase: LAB52_06315.
D-Gluconic acid => 6-Phospho-D-gluconate. ATP + D-Gluconic acid <=> ADP + 6-Phospho-D-gluconate (R01737, EC 2.7.1.12). Catalysed by gluconokinase: LAB52_01720.

Modules complete in this genome:
Cysteine biosynthesis, serine => cysteine (M00021)
Glycolysis, core module involving three-carbon compounds (M00002)
PRPP biosynthesis, ribose-5P => PRPP (M00005)
Pentose phosphate pathway, oxidative phase, glucose-6P => ribulose-5P (M00006)
Phosphate acetyltransferase-acetate kinase pathway, acetyl-CoA => acetate (M00579)
